UTI89 (PaulineGHG/aucomana): superpathway of adenosylcobalamin salvage from cobinamide I
Organism: an organism or community that the file does not name
5 reactions and 6 genes.

1. Adenosyl cobinamide kinase (COBINAMIDEKIN-RXN)
   adenosylcobinamide + ATP -> H+ + adenosyl-cobinamide phosphate + ADP  (cytosol)
   Genes: UTI89_C2231

2. Adenosyl cobinamide phosphate guanyltransferase (COBINPGUANYLYLTRANS-RXN)
   H+ + adenosyl-cobinamide phosphate + GTP -> adenosylcobinamide-GDP + diphosphate  (cytosol)
   Genes: UTI89_C2231

3. cobalamin 5'-phosphate synthase / cobalamin synthase (COBALAMIN5PSYN-RXN)
   adenosylcobinamide-GDP + α-ribazole 5'-phosphate -> adenosylcobalamin 5'-phosphate + GMP + H+  (cytosol)
   Genes: UTI89_C2230

4. alpha-ribazole-5'-phosphate phosphatase (RXN-8770)
   adenosylcobalamin 5'-phosphate + H2O -> adenosylcobalamin + phosphate  (cytosol)
   Genes: UTI89_C0641

5. CobT, subunit of dimethylbenzimidazole phosphoribosyltransferase (DMBPPRIBOSYLTRANS-RXN)
   β-nicotinate D-ribonucleotide + 5,6-dimethylbenzimidazole -> α-ribazole 5'-phosphate + nicotinate + H+  (cytosol)
   Genes: (UTI89_C2229) or (UTI89_C1249) or (UTI89_C1248)